Organism: Rattus norvegicus
Category: Metabolic

Summary
A triglyceride (TG, triacylglycerol, TAG, or triacylglyceride) is an ester derived from glycerol and three fatty acids. Triglycerides are the main constituents of body fat in humans and other animals, as well as vegetable fat. They are also present in the blood to enable the bidirectional transference of adipose fat and blood glucose from the liver, and are a major component of human skin oils (Wikipedia). De novo biosynthesis of triglycerides is also known as the phosphatidic acid pathway, and it is mainly associated with the liver and adipose tissue. All membrane-localized enzymes are coloured dark green in the image. First, dihydroxyacetone phosphate (or glycerone phosphate) from glycolysis is used by the cytosolic enzyme glycerol-3-phosphate dehydrogenase [NAD(+)] to synthesize sn-glycerol 3-phosphate. Second, the mitochondrial outer membrane enzyme glycerol-3-phosphate acyltransferase esterifies an acyl-group to the sn-1 position of sn-glycerol 3-phosphate to form 1-acyl-sn-glycerol 3-phosphate (lysophosphatidic acid or LPA). The next three steps are localized to the endoplasmic reticulum membrane. The enzyme 1-acyl-sn-glycerol-3-phosphate acyltransferase converts LPA into phosphatidic acid (1,2-diacyl-sn-glycerol 3-phosphate) by esterifying an acyl-group to the sn-2 position of the glycerol backbone. Next, magnesium-dependent phosphatidate phosphatase catalyzes the conversion of phosphatidic acid into diacylglycerol. Last, the enzyme diacylglycerol O-acyltransferase synthesizes triacylglycerol from diacylglycerol and a fatty acyl-CoA.

Reactions
1. NADH + Dihydroxyacetone phosphate + Hydrogen Ion => NAD + Glycerol 3-phosphate; catalyst: Glycerol-3-phosphate dehydrogenase [NAD(+)], cytoplasmic (Gpd1l)
2. Glycerol 3-phosphate + cis-Vaccenoyl-CoA => Coenzyme A + LPA(18:1(11Z)/0:0); catalyst: Glycerol-3-phosphate acyltransferase 2, mitochondrial (Gpat2)
3. Transport: LPA(18:1(11Z)/0:0) [Mitochondrial Outer Membrane] => LPA(18:1(11Z)/0:0) [Endoplasmic Reticulum Membrane]
4. LPA(18:1(11Z)/0:0) + cis-Vaccenoyl-CoA => Coenzyme A + PA(18:1(11Z)/18:1(11Z)); catalyst: 1-acylglycerol-3-phosphate O-acyltransferase 1
5. Water + PA(18:1(11Z)/18:1(11Z)) => Phosphate + DG(18:1(11Z)/18:1(11Z)/0:0); catalyst: Lipin 2
6. Meadoyl-CoA + DG(18:1(11Z)/18:1(11Z)/0:0) => Coenzyme A + TG(18:1(11Z)/18:1(11Z)/20:3(5Z,8Z,11Z)); catalyst: Diacylglycerol O-acyltransferase (Dgat1)

Linked pathways
Glycolysis via Dihydroxyacetone phosphate

Proteins
Glycerol-3-phosphate dehydrogenase [NAD(+)] (Gpd1l, D3ZAP9); Glycerol-3-phosphate acyltransferase 2, mitochondrial (Gpat2, D3ZI76); 1-acylglycerol-3-phosphate O-acyltransferase 1; Lipin 2; Diacylglycerol O-acyltransferase 1 (Dgat1, Q9ERM3)

Metabolites
Coenzyme A; DG(18:1(11Z)/18:1(11Z)/0:0); Dihydroxyacetone phosphate; Glycerol 3-phosphate; Hydrogen Ion; LPA(18:1(11Z)/0:0); Meadoyl-CoA; NAD; NADH; PA(18:1(11Z)/18:1(11Z)); Phosphate; TG(18:1(11Z)/18:1(11Z)/20:3(5Z,8Z,11Z)); Water; cis-Vaccenoyl-CoA

Pathway: De Novo Triacylglycerol Biosynthesis TG(18:1(11Z)/18:1(11Z)/20:3(5Z,8Z,11Z)) (SMP0090127, PW091147)